Taurine and hypotaurine metabolism in Citrobacter freundii str ballerup 7851 39
Subsystem of AGORA2 Citrobacter freundii str ballerup 7851 39, a genome-scale metabolic model of Citrobacter freundii str ballerup 7851 39, version 2.01. It holds 3 reactions and 7 genes.

1. 3-Sulfoalanine Carboxy-Lyase, EC 4.1.1.15, 4.1.1.29
   L-cysteate(1-) + H+ => CO2 + Taurine  (cytosol)
   Genes: WP_016154389.1 or WP_019077835.1

2. L-arginine:taurine amidinotransferase
   L-arginine + Taurine <=> Ornithine + Taurocyamine  (cytosol)
   Genes: CFB_RS03060 or WP_016151631.1 or CFB_RS22525 or CFB_RS17675

3. Hypotaurine:NAD+ Oxidoreductase
   H2O + Hypotaurine + NAD+ <=> H+ + NADH + Taurine  (cytosol)
   Genes: WP_019078096.1

Genes: WP_016154389.1, WP_019077835.1, CFB_RS03060, WP_016151631.1, CFB_RS22525, CFB_RS17675, WP_019078096.1